Pathway: Cationic antimicrobial peptide (CAMP) resistance - Flavobacterium sp. CLA17
KEGG pathway flav01503
Organism: Flavobacterium sp. CLA17 (Prokaryotes > Bacteria > Bacteroidota > Flavobacterium)
Genes are placed on KEGG's reference pathway by orthology. The organism may not use every step.
Only part of this genome's gene assignments is listed here.
Class: Human Diseases > Drug resistance: antimicrobial

## Interactions and regulation (reference wiring, genes placed by orthology)
- lpxA activates KDO2-lipid A.

## Genes
- lpxA (HAV12_012460): UDP-N-acetylglucosamine acyltransferase [K00677; EC 2.3.1.129]
